Butanoate metabolism in an organism or community that the file does not name
Subsystem of Model Exported from COBRA Toolbox (emilpaulitz/PCM), a genome-scale metabolic model of an organism or community that the file does not name. It holds 5 reactions.

1. L-glutamate 1-carboxy-lyase (4-aminobutanoate-forming) (R00261), EC 4.1.1.15
   Glutamate + H+, proton + 0.44804 prot_standard → 4-Aminobutanoate + CO2, carbon dioxide  (chloroplast)
   Rhea 17785, 17786; KEGG R00261; MetaNetX MNXR95942
   Note: Evidence and GPR from Uniprot or BRENDA

2. 4-aminobutanoate:2-oxoglutarate aminotransferase (R01648), EC 2.6.1.19
   alpha-Ketoglutarate, 2-Oxoglutarate + H+, proton + 4-Aminobutanoate + 0.44804 prot_standard → Glutamate + Succinate semialdehyde  (chloroplast)
   Rhea 23352, 23353; KEGG R01648; MetaNetX MNXR95186
   Note: Evidence and GPR from Uniprot or BRENDA

3. 4-aminobutanoate:2-oxoglutarate aminotransferase (reversible) (R01648_REV), EC 2.6.1.19
   Glutamate + Succinate semialdehyde + 0.44804 prot_standard → alpha-Ketoglutarate, 2-Oxoglutarate + H+, proton + 4-Aminobutanoate  (chloroplast)
   Rhea 23352, 23353; KEGG R01648; MetaNetX MNXR95186
   Note: Evidence and GPR from Uniprot or BRENDA

4. succinate-semialdehyde:NAD+ oxidoreductase (R00713), EC 1.2.1.16, 1.2.1.24
   H2O, water + Succinate semialdehyde + NAD+ + 0.44804 prot_standard → NADH + Succinate + H+, proton  (chloroplast)
   Rhea 13217, 13218; KEGG R00713; MetaNetX MNXR104540
   Note: Evidence and GPR from Uniprot or BRENDA

5. succinate:quinone oxidoreductase (R02164), EC 1.3.5.1
   Succinate + Quinone + 0.44804 prot_standard → 2 H+, proton + Hydroquinone + Fumarate  (chloroplast)
   KEGG R02164; MetaNetX MNXR107340
   Note: Imported from aragem model, gpr from Uniprot